A KEGG organism pathway
Organism: Achromobacter xylosoxidans NH44784-1996 (Prokaryotes > Bacteria > Betaproteobacteria > Achromobacter)
The steps and any description are KEGG's general ones. This genome's genes are matched to them by orthology.

[Reaction sequence 1 (genes listed for only part of it)]
1. L-Glutamate => 4-Aminobutanoate. Reaction R00261. No gene is listed for this step.
2. 4-Aminobutanoate <=> Succinate semialdehyde. 4-Aminobutanoate + 2-Oxoglutarate <=> Succinate semialdehyde + L-Glutamate (R01648, EC 2.6.1.19). Catalysed by 4-aminobutyrate aminotransferase: NH44784_060811.
3. Succinate semialdehyde => Succinate. Succinate semialdehyde + NAD+ + H2O <=> Succinate + NADH + H+ (R00713, EC 1.2.1.16). Catalysed by succinate-semialdehyde dehydrogenase / glutarate-semialdehyde dehydrogenase: NH44784_022961, NH44784_060821. Alternatively: Succinate semialdehyde + NADP+ + H2O <=> Succinate + NADPH + H+ (R00714, EC 1.2.1.16, 1.2.1.79). Catalysed by succinate-semialdehyde dehydrogenase / glutarate-semialdehyde dehydrogenase: NH44784_022961, NH44784_060821.

[Further reactions]
- L-Glutamate <=> Ammonia + 2-Oxoglutarate. L-Glutamate + NAD+ + H2O <=> 2-Oxoglutarate + Ammonia + NADH + H+ (R00243, EC 1.4.1.3). Catalysed by glutamate dehydrogenase (NAD(P)+): NH44784_043691.
- L-Glutamate <=> Ammonia + 2-Oxoglutarate. L-Glutamate + NADP+ + H2O <=> 2-Oxoglutarate + Ammonia + NADPH + H+ (R00248, EC 1.4.1.13, 1.4.1.3, 1.4.1.4). Catalysed by glutamate dehydrogenase (NAD(P)+): NH44784_043691; glutamate dehydrogenase (NADP+): NH44784_024971; glutamate synthase (NADPH) large chain: NH44784_019821; glutamate synthase (NADPH) small chain: NH44784_019831.
- L-Glutamine + 2-Oxoglutarate => L-Glutamate. 2 L-Glutamate + NADP+ <=> L-Glutamine + 2-Oxoglutarate + NADPH + H+ (R00114, EC 1.4.1.13). Catalysed by glutamate synthase (NADPH) large chain: NH44784_019821; glutamate synthase (NADPH) small chain: NH44784_019831.
- L-Glutamate => L-Glutamine. ATP + L-Glutamate + Ammonia <=> ADP + Orthophosphate + L-Glutamine (R00253, EC 6.3.1.2). Catalysed by glutamine synthetase: NH44784_022481.
- L-Glutamine => Ammonia + L-Glutamate. L-Glutamine + H2O <=> L-Glutamate + Ammonia (R00256, EC 6.3.5.5). Catalysed by carbamoyl-phosphate synthase large subunit: NH44784_035581; carbamoyl-phosphate synthase small subunit: NH44784_035571.
- L-Glutamine => Carbamoyl phosphate. 2 ATP + L-Glutamine + HCO3- + H2O <=> 2 ADP + Orthophosphate + L-Glutamate + Carbamoyl phosphate (R00575, EC 6.3.5.5). Catalysed by carbamoyl-phosphate synthase large subunit: NH44784_035581; carbamoyl-phosphate synthase small subunit: NH44784_035571.
- L-Glutamine => D-Glucosamine 6-phosphate. L-Glutamine + D-Fructose 6-phosphate <=> L-Glutamate + D-Glucosamine 6-phosphate (R00768, EC 2.6.1.16). Catalysed by glutamine---fructose-6-phosphate transaminase (isomerizing): NH44784_019551.
- L-Glutamine => 5-Phosphoribosylamine. 5-Phosphoribosylamine + Diphosphate + L-Glutamate <=> L-Glutamine + 5-Phospho-alpha-D-ribose 1-diphosphate + H2O (R01072, EC 2.4.2.14). Catalysed by amidophosphoribosyltransferase: NH44784_043161.
- (S)-1-Pyrroline-5-carboxylate <=> L-Glutamate. (S)-1-Pyrroline-5-carboxylate + NAD+ + 2 H2O <=> L-Glutamate + NADH + H+ (R00707, EC 1.2.1.88). Catalysed by RHH-type transcriptional regulator, proline utilization regulon repressor / proline dehydrogenase / delta 1-pyrroline-5-carboxylate dehydrogenase: NH44784_056251.
- (S)-1-Pyrroline-5-carboxylate <=> L-Glutamate. (S)-1-Pyrroline-5-carboxylate + NADP+ + 2 H2O <=> L-Glutamate + NADPH + H+ (R00708, EC 1.2.1.88). Catalysed by RHH-type transcriptional regulator, proline utilization regulon repressor / proline dehydrogenase / delta 1-pyrroline-5-carboxylate dehydrogenase: NH44784_056251.
- L-Aspartate <=> Oxaloacetate. L-Aspartate + 2-Oxoglutarate <=> Oxaloacetate + L-Glutamate (R00355, EC 2.6.1.1). Catalysed by aspartate aminotransferase: NH44784_015681, NH44784_031161, NH44784_048761, NH44784_050391.
- L-Aspartate => Oxaloacetate. L-Aspartate + H2O + Oxygen <=> Oxaloacetate + Ammonia + Hydrogen peroxide (R00357, EC 1.4.3.16). Catalysed by L-aspartate oxidase: NH44784_019321.
- L-Aspartate => L-Alanine. L-Aspartate <=> L-Alanine + CO2 (R00397, EC 4.1.1.12). Catalysed by aspartate 4-decarboxylase: NH44784_003501.
- L-Asparagine => L-Aspartate. L-Asparagine + H2O <=> L-Aspartate + Ammonia (R00485, EC 3.5.1.1). Catalysed by L-asparaginase: NH44784_022371; L-asparaginase / beta-aspartyl-peptidase: NH44784_004791.
- L-Aspartate <=> D-Aspartate (R00491, EC 5.1.1.13). Catalysed by aspartate racemase: NH44784_039971, NH44784_045901.
- L-Aspartate <=> L-Asparagine. ATP + L-Aspartate + L-Glutamine + H2O <=> AMP + Diphosphate + L-Asparagine + L-Glutamate (R00578, EC 6.3.5.4). Catalysed by asparagine synthase (glutamine-hydrolysing): NH44784_029511.
- L-Aspartate => N6-(1,2-Dicarboxyethyl)-AMP. GTP + IMP + L-Aspartate <=> GDP + Orthophosphate + N6-(1,2-Dicarboxyethyl)-AMP (R01135, EC 6.3.4.4). Catalysed by adenylosuccinate synthase: NH44784_037631.
- N6-(1,2-Dicarboxyethyl)-AMP => Fumarate. N6-(1,2-Dicarboxyethyl)-AMP <=> Fumarate + AMP (R01083, EC 4.3.2.2). Catalysed by adenylosuccinate lyase: NH44784_001751.
- L-Aspartate => N-Carbamoyl-L-aspartate. Carbamoyl phosphate + L-Aspartate <=> Orthophosphate + N-Carbamoyl-L-aspartate (R01397, EC 2.1.3.2). Catalysed by aspartate carbamoyltransferase catalytic subunit: NH44784_002361, NH44784_015731.
- L-Aspartate => N-(L-Arginino)succinate. ATP + L-Citrulline + L-Aspartate <=> AMP + Diphosphate + N-(L-Arginino)succinate (R01954, EC 6.3.4.5). Catalysed by argininosuccinate synthase: NH44784_001171.
- N-(L-Arginino)succinate => Fumarate. N-(L-Arginino)succinate <=> Fumarate + L-Arginine (R01086, EC 4.3.2.1). Catalysed by argininosuccinate lyase: NH44784_028541, NH44784_041851, NH44784_052431.

[Compounds on the reference map, across all species]
Ammonia; Pyruvate; L-Glutamate; 2-Oxoglutarate; Oxaloacetate; L-Alanine; Succinate; L-Aspartate; L-Glutamine; Fumarate; L-Asparagine; Citrate; Carbamoyl phosphate; Succinate semialdehyde; 4-Aminobutanoate; D-Glucosamine 6-phosphate; D-Aspartate; N-Carbamoyl-L-aspartate; 2-Oxoglutaramate; N-Acetyl-L-aspartate; 2-Oxosuccinamate; 5-Phosphoribosylamine; N-(L-Arginino)succinate; N6-(1,2-Dicarboxyethyl)-AMP; (S)-1-Pyrroline-5-carboxylate; N-Acetylaspartylglutamate; beta-Citryl-L-glutamate; N-Acetylaspartylglutamylglutamate

Name of this pathway: Alanine, aspartate and glutamate metabolism - Achromobacter xylosoxidans NH44784-1996
KEGG pathway axo00250
Class: Metabolism > Amino acid metabolism

[Related pathways]
- Glycolysis / Gluconeogenesis; Citrate cycle (TCA cycle); Arginine biosynthesis; Purine metabolism; Pyrimidine metabolism; Glycine, serine and threonine metabolism; Monobactam biosynthesis; Lysine biosynthesis; Arginine and proline metabolism; Histidine metabolism; beta-Alanine metabolism; Cyanoamino acid metabolism; D-Amino acid metabolism; Glutathione metabolism; Amino sugar and nucleotide sugar metabolism; Pyruvate metabolism; Glyoxylate and dicarboxylate metabolism; Butanoate metabolism; C5-Branched dibasic acid metabolism; Nicotinate and nicotinamide metabolism; Pantothenate and CoA biosynthesis; Porphyrin metabolism; Nitrogen metabolism
